SRR9205544.asm1 (Gibbons-Lab/2021_microbiome_course_data): Cysteine Metabolism
Organism: an organism or community that the file does not name
16 reactions and 24 genes.
The model file names no subsystems; reactions are grouped by the subsystem or pathway that their identifiers have in BiGG, VMH, KEGG or MetaCyc, so a group may be only a fragment of its pathway.

- 3-Sulfino-L-alanine + 2-Oxoglutarate + H+ <=> 3-Sulfinopyruvate + L-Glutamate in the cytosol. 3-sulfino-alanine transaminase (irreversible) (EC 2.6.1.1), encoded by k141_15_73 or k141_51_186. MetaNetX MNXR94980.
- Cys Gly + H2O => L-Cysteine + Glycine in the cytosol. Alanyl aminopeptidase (cys-gly) (EC 3.4.11.1, 3.4.11.2, 3.4.11.23, 3.4.13.-, 3.4.13.18), encoded by k141_51_134 or k141_51_20 or k141_83_100 or k141_92_218 or (k141_26_26 and k141_28_182). Rhea 28783, 28784; KEGG R00899; MetaNetX MNXR95828.
- L-Cysteine + H2O => Hydrogen sulfide + Ammonium + Pyruvate in the cytosol. Cysteine Desulfhydrase (EC 4.4.1.1, 4.4.1.28, 4.4.1.8), encoded by k141_100_120 or k141_25_89 or k141_91_37. Rhea 24931, 24932; KEGG R00782; MetaNetX MNXR96994.
- O-Acetyl-L-serine + Hydrogen sulfide => Acetate + L-Cysteine + H+ in the cytosol. Cysteine synthase (EC 2.5.1.47, 2.5.1.65), encoded by k141_100_120 or k141_104_66 or k141_7_80. Rhea 14829, 14830; KEGG R00897; MetaNetX MNXR97007.
- 2-Oxoglutarate + L-Cysteine => L-Glutamate + Mercaptopyruvate in the cytosol. Cysteine transaminase (EC 2.6.1.1, 2.6.1.3), encoded by k141_15_73 or k141_51_186. Rhea 17441, 17442; KEGG R00895, R00896; MetaNetX MNXR96990.
- O-Acetyl-L-serine + Hydrogen sulfide => Acetate + L-Cysteine + H+ in the cytosol. Cysteine synthase (EC 2.5.1.47, 2.5.1.65), encoded by k141_104_66. Rhea 14829, 14830; KEGG R00897; MetaNetX MNXR97007.
- 3-Sulfino-L-alanine + 2-Oxoglutarate + H+ => 3-Sulfinopyruvate + L-Glutamate in the cytosol. ASPA2, encoded by k141_51_186.
- ATP + GTP + H2O + Sulfate => Adenosine 5'-phosphosulfate + GDP + Phosphate + Diphosphate in the cytosol. Sulfate adenyltransferase (EC 2.7.7.4), encoded by k141_15_4 and k141_15_5. MetaNetX MNXR104241.
- Adenosine 5'-phosphosulfate + ATP => ADP + H+ + 3'-Phosphoadenylyl sulfate in the cytosol. Adenylyl-sulfate kinase (EC 2.7.1.25), encoded by k141_15_4 or k141_15_6 or (k141_15_4 and k141_15_5). Rhea 24152, 24153; KEGG R00509; MetaNetX MNXR95159.
- 3'-Phosphoadenylyl sulfate + Reduced thioredoxin => 2 H+ + Adenosine 3',5'-bisphosphate + Sulfite + Oxidized thioredoxin in the cytosol. Phosphoadenylyl-sulfate reductase (thioredoxin) (EC 1.8.4.8), encoded by k141_25_153 or k141_51_107 or k141_99_127. KEGG R02021; MetaNetX MNXR102376.
- H2O + Adenosine 3',5'-bisphosphate => AMP + Phosphate in the cytosol. 3',5'-bisphosphate nucleotidase (EC 3.1.3.7, 3.1.3.97), encoded by k141_15_8. Rhea 10040, 10041; KEGG R00188; MetaNetX MNXR96321.
- 5 H+ + 3 NADPH + Sulfite => 3 H2O + Hydrogen sulfide + 3 NADP+ in the cytosol. Sulfite reductase (NADPH2) (EC 1.8.1.2), encoded by k141_104_86 or k141_83_13. Rhea 13801, 13802; KEGG R00858; MetaNetX MNXR104650.
- Acetyl-CoA + L-Serine <=> O-Acetyl-L-serine + CoA in the cytosol. Serine O-acetyltransferase (EC 2.3.1.30), encoded by k141_90_11. Rhea 24560, 24561; KEGG R00586; MetaNetX MNXR104275.
- O-Acetyl-L-serine + Reduced thioredoxin + Thiosulfate => Acetate + L-Cysteine + H+ + Sulfite + Oxidized thioredoxin in the cytosol. Cysteine synthase  Thiosulfate (EC 2.5.1.47, 2.5.1.49, 4.2.99.8), encoded by k141_100_120 or k141_104_66. KEGG R04859; MetaNetX MNXR95636.
- O-Acetyl-L-serine + Thiosulfate => Acetate + S-Sulfo-L-cysteine in the cytosol. O-acetyl-L-serine sulfhydrylase (EC 2.5.1.47), encoded by k141_104_66 or k141_92_299. Rhea 30891, 30892; KEGG R03132; MetaNetX MNXR95415.
- 2 Reduced glutathione + S-Sulfo-L-cysteine => L-Cysteine + Oxidized glutathione + H+ + Sulfite in the cytosol. S-sulfo-L-cysteine sulfite lyase, no gene assigned. MetaNetX MNXR104299.

Genes: k141_15_73, k141_51_186, k141_15_4, k141_15_6, k141_15_5, k141_100_120, k141_104_66, k141_51_134, k141_51_20, k141_83_100, k141_92_218, k141_26_26, k141_28_182, k141_15_8, k141_25_89, k141_91_37, k141_7_80, k141_25_153, k141_51_107, k141_99_127, k141_90_11, k141_92_299, k141_104_86, k141_83_13